Ralstonia_solanacearum_GMI1000_SEED_model (cdanielmachado/carveme_paper): Ascorbate and aldarate metabolism
Organism: Ralstonia pseudosolanacearum GMI1000
9 reactions and 16 genes.
The model file names no subsystems; reactions are grouped by the subsystem or pathway that their identifiers have in BiGG, VMH, KEGG or MetaCyc, so a group may be only a fragment of its pathway.

reaction | equation | compartment | EC | gene rule | PMID
rxn01830_c0: L-Arabinono-1,4-lactone lactonohydrolase | H2O + L-Arabinono-1,4-lactone → H+ + L-Arabinonate | cytosol_0 | 3.1.1.15 | RS_RS13785 | -
rxn03887_c0: galactarate hydro lyase 5 dehydro 4 deoxy D glucarate forming | D-Mucic acid → H2O + 5-Dehydro-4-deoxy-D-glucarate | cytosol_0 | 4.2.1.42 | RS_RS21090 or (RS_RS03430 or WP_011000637.1 or WP_011004294.1) | -
rxn01634_c0: 5-Dehydro-4-deoxy-D-glucarate hydro-lyase (decarboxylating) | H+ + 5-Dehydro-4-deoxy-D-glucarate → H2O + CO2 + 2,5-Dioxopentanoate | cytosol_0 | 4.2.1.41 | RS_RS21070 or WP_011004124.1 | -
rxn07845_c0: D-glucarate hydro-lyase | D-Glucarate → H2O + 2-Dehydro-3-deoxy-D-glucarate | cytosol_0 | 4.2.1.40 | (WP_011004127.1 or RS_RS21085 or RS_RS05360 or WP_028860396.1) or WP_011001187.1 | -
rxn07489_c0: rxn07489 | H2O + L-Galactose 1-phosphate ⇌ Phosphate + H+ + L-Galactose | cytosol_0 | 3.1.3.-, 3.1.3.93 | WP_011004393.1 | -
rxn01989_c0: D-Glucarate hydro-lyase | D-Glucarate → H2O + 5-Dehydro-4-deoxy-D-glucarate | cytosol_0 | 4.2.1.40 | (WP_028860396.1 or RS_RS05360 or RS_RS21085 or WP_011004127.1) or WP_011001187.1 | -
rxn00445_c0: L-Galactono-1,4-lactone:oxygen 3-oxidoreductase | O2 + L-Galactono-1,4-lactone ⇌ H2O2 + L-Ascorbate + H+ | cytosol_0 | 1.3.3.12 | RS_RS00830 | -
rxn00028_c0: L-Ascorbate:oxygen oxidoreductase | O2 + 2 L-Ascorbate ⇌ 2 H2O + 2 Dehydroascorbate | cytosol_0 | 1.10.3.3 | WP_028861956.1 | -
rxn01307_c0: 2 dehydro 3 deoxy L pentonate glycolaldehyde lyase pyruvate forming | 2-Dehydro-3-deoxy-L-pentonate ⇌ Pyruvate + Glycolaldehyde | cytosol_0 | 4.1.2.18, 4.1.2.28 | WP_043876654.1 | -

Genes: RS_RS13785, RS_RS21090, RS_RS03430, WP_011000637.1, WP_011004294.1, RS_RS21070, WP_011004124.1, WP_028861956.1, WP_011004127.1, RS_RS21085, RS_RS05360, WP_028860396.1, WP_011001187.1, WP_011004393.1, RS_RS00830, WP_043876654.1